Butirosin and neomycin biosynthesis in Propionibacterium freudenreichii subsp. shermanii (strain ATCC 9614 / CIP 103027 / CIRM-BIA1)
Subsystem of Path2Models BMID000000141126, a genome-scale metabolic model of Propionibacterium freudenreichii subsp. shermanii (strain ATCC 9614 / CIP 103027 / CIRM-BIA1). It holds 2 reactions and 1 gene.
The model assigns no subsystems; reactions are grouped by the KEGG pathway of their KEGG reaction, so a group may be only a fragment of its pathway. Arrows are two-way because the pipeline did not curate directions.

reaction | equation | compartment | EC | gene rule | PMID
FMNH2:NADP+ oxidoreductase | 2 H(+) + flavin mononucleotide + NADPH ⇌ FMNH2 + NADP(+) | intracellular | 1.5.1.-, 1.5.1.29, 1.5.1.38, 1.5.1.39 | PFREUD_05910 | -
FMNH2:NAD+ oxidoreductase | 2 H(+) + NADH(2-) + flavin mononucleotide ⇌ FMNH2 + NAD(+) | intracellular | 1.5.1.-, 1.5.1.29, 1.5.1.39, 1.5.1.41, 1.5.1.42 | PFREUD_05910 | -